Vitamin B6 metabolism in Leuconostoc kimchii IMSNU 11154
Subsystem of KBase model GCF_000092505.1, a genome-scale metabolic model of Leuconostoc kimchii IMSNU 11154. It holds 4 reactions and 3 genes.
The model file names no subsystems; reactions are grouped by the subsystem or pathway that their identifiers have in BiGG, VMH, KEGG or MetaCyc, so a group may be only a fragment of its pathway.

reaction | equation | compartment | EC | gene rule | PMID
D-erythrose 4-phosphate:NAD+ oxidoreductase | H2O + NAD + D-Erythrose4-phosphate -> NADH + 2 H+ + 4-Phosphoerythronate | cytosol | 1.2.1.72 | LKI_RS05540 | -
O-Phospho-4-hydroxy-L-threonine phospho-lyase (adding water) | H2O + 4-(Phosphonooxy)-threonine -> Phosphate + 4-Hydroxy-L-threonine | cytosol | 4.2.3.1 | LKI_RS10345 | -
O-Phospho-4-hydroxy-L-threonine:2-oxoglutarate aminotransferase | 2-Oxoglutarate + 4-(Phosphonooxy)-threonine <-> L-Glutamate + 2-Oxo-3-hydroxy-4-phosphobutanoate | cytosol | 2.6.1.52 | LKI_RS02495 | -
Pyridoxal 5-phosphate synthase | L-Glutamine + Glyceraldehyde3-phosphate + D-Ribulose5-phosphate -> 3 H2O + Phosphate + Pyridoxal phosphate + L-Glutamate + H+ | cytosol | - | - | -

Genes: LKI_RS05540, LKI_RS10345, LKI_RS02495